A KEGG organism pathway
Organism: Metamycoplasma cloacale (Prokaryotes > Bacteria > Mycoplasmatota > Metamycoplasma)
Projected from a reference pathway through KEGG orthologs, so not all of it need apply to this organism.

[Reaction sequence 1]
1. Glycerone phosphate <=> D-Glyceraldehyde 3-phosphate. D-Glyceraldehyde 3-phosphate <=> Glycerone phosphate (R01015, EC 5.3.1.1). Catalysed by triosephosphate isomerase (TIM): DK849_00635.
2. D-Glyceraldehyde 3-phosphate <=> 3-Phospho-D-glyceroyl phosphate. D-Glyceraldehyde 3-phosphate + Orthophosphate + NAD+ <=> 3-Phospho-D-glyceroyl phosphate + NADH + H+ (R01061, EC 1.2.1.12). Catalysed by glyceraldehyde 3-phosphate dehydrogenase (phosphorylating): gap (DK849_00740).
3. 3-Phospho-D-glyceroyl phosphate <=> 3-Phospho-D-glycerate. ATP + 3-Phospho-D-glycerate <=> ADP + 3-Phospho-D-glyceroyl phosphate (R01512, EC 2.7.2.3). Catalysed by phosphoglycerate kinase: pgk (DK849_02620).
4. 3-Phospho-D-glycerate <=> 2-Phospho-D-glycerate. 2-Phospho-D-glycerate <=> 3-Phospho-D-glycerate (R01518, EC 5.4.2.12). Catalysed by 2,3-bisphosphoglycerate-independent phosphoglycerate mutase: DK849_02465.
5. 2-Phospho-D-glycerate <=> Phosphoenolpyruvate. 2-Phospho-D-glycerate <=> Phosphoenolpyruvate + H2O (R00658, EC 4.2.1.11). Catalysed by enolase 1/2/3: DK849_02585.
6. Phosphoenolpyruvate => Pyruvate. ATP + Pyruvate <=> ADP + Phosphoenolpyruvate (R00200, EC 2.7.1.40). Catalysed by pyruvate kinase: pyk (DK849_00500).

[Reaction sequence 2 (genes listed for only part of it)]
1. alpha-D-Glucose => alpha-D-Glucose 6-phosphate. Reaction R01786 or R02189 or R09085. No gene is listed for this step.
2. alpha-D-Glucose 6-phosphate <=> D-Fructose 6-phosphate (R13199, EC 5.3.1.9). Catalysed by glucose-6-phosphate isomerase: DK849_02670.
3. D-Fructose 6-phosphate => D-Fructose 1,6-bisphosphate. ATP + D-Fructose 6-phosphate <=> ADP + D-Fructose 1,6-bisphosphate (R00756, EC 2.7.1.11). Catalysed by 6-phosphofructokinase 1: DK849_00505.
4. D-Fructose 1,6-bisphosphate <=> Glycerone phosphate + D-Glyceraldehyde 3-phosphate. Reaction R01068. No gene is listed for this step.
5. Glycerone phosphate <=> D-Glyceraldehyde 3-phosphate. Reaction R01015 (DK849_00635), as in step 1 of reaction sequence 1.
6. D-Glyceraldehyde 3-phosphate <=> 3-Phospho-D-glyceroyl phosphate. Reaction R01061 (gap), as in step 2 of reaction sequence 1.
7. 3-Phospho-D-glyceroyl phosphate <=> 3-Phospho-D-glycerate. Reaction R01512 (pgk), as in step 3 of reaction sequence 1.
8. 3-Phospho-D-glycerate <=> 2-Phospho-D-glycerate. Reaction R01518 (DK849_02465), as in step 4 of reaction sequence 1.
9. 2-Phospho-D-glycerate <=> Phosphoenolpyruvate. Reaction R00658 (DK849_02585), as in step 5 of reaction sequence 1.
10. Phosphoenolpyruvate => Pyruvate. Reaction R00200 (pyk), as in step 6 of reaction sequence 1.

[Reaction sequence 3 (genes listed for only part of it)]
1. CO2 + D-Ribulose 1,5-bisphosphate => 3-Phospho-D-glycerate. Reaction R00024. No gene is listed for this step.
2. 3-Phospho-D-glycerate <=> 3-Phospho-D-glyceroyl phosphate. Reaction R01512 (pgk), as in step 3 of reaction sequence 1.
3. 3-Phospho-D-glyceroyl phosphate <=> D-Glyceraldehyde 3-phosphate. Reaction R01061 (gap), as in step 2 of reaction sequence 1.
4. D-Glyceraldehyde 3-phosphate <=> Glycerone phosphate. Reaction R01015 (DK849_00635), as in step 1 of reaction sequence 1.
5. D-Glyceraldehyde 3-phosphate + Glycerone phosphate <=> D-Fructose 1,6-bisphosphate. Reaction R01068. No gene is listed for this step.
6. D-Fructose 1,6-bisphosphate => D-Fructose 6-phosphate. Reaction R00762. No gene is listed for this step.
7. D-Fructose 6-phosphate + D-Glyceraldehyde 3-phosphate <=> D-Erythrose 4-phosphate + D-Xylulose 5-phosphate (R01067, EC 2.2.1.1). Catalysed by transketolase: DK849_02010.
8. D-Erythrose 4-phosphate + Glycerone phosphate => Sedoheptulose 1,7-bisphosphate. Reaction R01829. No gene is listed for this step.
9. From the product of step 7: D-Erythrose 4-phosphate + D-Fructose 6-phosphate <=> Sedoheptulose 7-phosphate + D-Glyceraldehyde 3-phosphate. Reaction R08575. No gene is listed for this step.
10. From the product of step 8: Sedoheptulose 1,7-bisphosphate => Sedoheptulose 7-phosphate. Reaction R01845. No gene is listed for this step.
11. Sedoheptulose 7-phosphate + D-Glyceraldehyde 3-phosphate <=> D-Ribose 5-phosphate + D-Xylulose 5-phosphate (R01641, EC 2.2.1.1). Catalysed by transketolase: DK849_02010.
12. D-Ribose 5-phosphate <=> D-Ribulose 5-phosphate (R01056, EC 5.3.1.6). Catalysed by ribose 5-phosphate isomerase B: DK849_00175.
13. From the product of step 11: D-Xylulose 5-phosphate <=> D-Ribulose 5-phosphate. D-Ribulose 5-phosphate <=> D-Xylulose 5-phosphate (R01529, EC 5.1.3.1). Catalysed by ribulose-phosphate 3-epimerase: DK849_00715.
14. D-Ribulose 5-phosphate => D-Ribulose 1,5-bisphosphate. Reaction R01523. No gene is listed for this step.

[Further reactions]
  Glycine => L-Serine. 5,10-Methylenetetrahydrofolate + Glycine + H2O <=> Tetrahydrofolate + L-Serine (R00945, EC 2.1.2.1). Catalysed by glycine hydroxymethyltransferase: glyA (DK849_00410).
  Acetate <=> Acetyl phosphate. ATP + Acetate <=> ADP + Acetyl phosphate (R00315, EC 2.7.2.1). Catalysed by acetate kinase: DK849_01000.
  10-Formyltetrahydrofolate => 5,10-Methenyltetrahydrofolate. 5,10-Methenyltetrahydrofolate + H2O <=> 10-Formyltetrahydrofolate + H+ (R01655, EC 3.5.4.9). Catalysed by methylenetetrahydrofolate dehydrogenase (NADP+) / methenyltetrahydrofolate cyclohydrolase: DK849_01925.
  5,10-Methenyltetrahydrofolate => 5,10-Methylenetetrahydrofolate. 5,10-Methylenetetrahydrofolate + NADP+ <=> 5,10-Methenyltetrahydrofolate + NADPH (R01220, EC 1.5.1.5). Catalysed by methylenetetrahydrofolate dehydrogenase (NADP+) / methenyltetrahydrofolate cyclohydrolase: DK849_01925.
  D-Ribose 5-phosphate <=> 5-Phospho-alpha-D-ribose 1-diphosphate. ATP + D-Ribose 5-phosphate <=> AMP + 5-Phospho-alpha-D-ribose 1-diphosphate (R01049, EC 2.7.6.1). Catalysed by ribose-phosphate pyrophosphokinase: DK849_02830.
  alpha-D-Glucose 6-phosphate <=> beta-D-Fructose 6-phosphate (R02740, EC 5.3.1.9). Catalysed by glucose-6-phosphate isomerase: DK849_02670.
  Ammonia => Carbamoyl phosphate. ATP + Ammonia + HCO3- <=> ADP + Carbamoyl phosphate + H2O (R00150, EC 2.7.2.2). Catalysed by carbamate kinase: DK849_02635.

This pathway is Carbon metabolism - Metamycoplasma cloacale.
KEGG pathway mclo01200
Class: Pathway map

[Modules complete in this genome]
  Glycolysis, core module involving three-carbon compounds (M00002)
  PRPP biosynthesis, ribose-5P => PRPP (M00005)
